Histidine metabolism in Lentilactobacillus parabuchneri
Subsystem of Lactobacillus parabuchneri strain IPLA 11122 (Tjmoutinho/Lactobacillus), a genome-scale metabolic model of Lentilactobacillus parabuchneri. It holds 13 reactions and 11 genes.
The model file names no subsystems; reactions are grouped by the subsystem or pathway that their identifiers have in BiGG, VMH, KEGG or MetaCyc, so a group may be only a fragment of its pathway.

1. 5-Amino-2-oxopentanoate:2-oxoglutarate aminotransferase (rxn02320_c), EC 2.6.1.9
   2-Oxoglutarate + L-histidinol-phosphate ⇌ L-Glutamate + imidazole acetol-phosphate  (cytosol)
   Genes: 152331_._14_._peg_._2414

2. N-Formimino-L-glutamate formiminohydrolase (rxn01639_c), EC 3.5.3.8
   L-Glutamate + Formamide → H2O + N-Formimino-L-glutamate  (cytosol)
   Genes: 152331_._14_._peg_._1860

3. 5-Formiminotetrahydrofolate:L-glutamate N-formiminotransferase (rxn01641_c), EC 2.1.2.5
   L-Glutamate + 5-Formiminotetrahydrofolate ⇌ Tetrahydrofolate + N-Formimino-L-glutamate  (cytosol)
   Genes: 152331_._14_._peg_._2188

4. L-Histidinol-phosphate phosphohydrolase (rxn02160_c), EC 3.1.3.15
   H2O + L-histidinol-phosphate → Phosphate + L-Histidinol  (cytosol)
   Genes: 152331_._14_._peg_._2423

5. L-Histidinol:NAD+ oxidoreductase (rxn02159_c), EC 1.1.1.23
   NAD + L-Histidinol ⇌ NADH + H+ + L-Histidinal  (cytosol)
   Genes: 152331_._14_._peg_._2338 or 152331_._14_._peg_._2338

6. L-Histidinal:NAD+ oxidoreductase (rxn00863_c), EC 1.1.1.23
   H2O + NAD + L-Histidinal → NADH + 2 H+ + L-Histidine  (cytosol)
   Genes: 152331_._14_._peg_._2338 or 152331_._14_._peg_._2338

7. beta-Alanyl-N(pai)-methyl-L-histidine hydrolase (rxn02353_c), EC 3.4.13.20, 3.4.13.5
   H2O + Anserine ⇌ beta-Alanine + 1-Methylhistidine  (cytosol)
   Genes: 152331_._14_._peg_._1148

8. N-Formyl-L-aspartate amidohydrolase (rxn00376_c), EC 3.5.1.15, 3.5.1.8
   H2O + N-Formyl-L-aspartate ⇌ L-Aspartate + Formate  (cytosol)
   Genes: 152331_._14_._peg_._117

9. Phosphoribosyl-ATP pyrophosphohydrolase (rxn02834_c), EC 3.6.1.31
   H2O + Phosphoribosyl-ATP → PPi + 2 H+ + Phosphoribosyl-AMP  (cytosol)
   Genes: 152331_._14_._peg_._2415

10. 1-(5-phospho-D-ribosyl)-AMP 1,6-hydrolase (rxn02835_c), EC 3.5.4.19
   H2O + Phosphoribosyl-AMP ⇌ phosphoribosylformiminoaicar-phosphate  (cytosol)
   Genes: 152331_._14_._peg_._2415

11. N-(5'-Phospho-D-ribosylformimino)-5-amino-1- (5''-phospho-D-ribosyl)-4-imidazolecarboxamide ketol-isomerase (rxn03175_c), EC 5.3.1.16
   H+ + phosphoribosylformiminoaicar-phosphate ⇌ phosphoribulosylformimino-AICAR-phosphate  (cytosol)
   Genes: 152331_._14_._peg_._2418

12. Imidazole-glycerol-3-phosphate synthase (rxn03135_c), EC 2.4.2.-, 4.1.3.-, 4.3.2.10
   L-Glutamine + phosphoribulosylformimino-AICAR-phosphate → L-Glutamate + 2 H+ + D-erythro-imidazol-glycerol-phosphate + AICAR  (cytosol)
   Genes: 152331_._14_._peg_._2417

13. D-erythro-1-(Imidazol-4-yl)glycerol 3-phosphate hydro-lyase (rxn02473_c), EC 4.2.1.19
   D-erythro-imidazol-glycerol-phosphate → H2O + imidazole acetol-phosphate  (cytosol)
   Genes: 152331_._14_._peg_._2420

Genes: 152331_._14_._peg_._2414, 152331_._14_._peg_._2423, 152331_._14_._peg_._2338, 152331_._14_._peg_._2415, 152331_._14_._peg_._1148, 152331_._14_._peg_._2418, 152331_._14_._peg_._117, 152331_._14_._peg_._2417, 152331_._14_._peg_._1860, 152331_._14_._peg_._2420, 152331_._14_._peg_._2188